Organism: Bos taurus
Category: Metabolic

Reactions:
1. NADH + Dihydroxyacetone phosphate + Hydrogen Ion => NAD + Glycerol 3-phosphate; enzyme: Glycerol-3-phosphate dehydrogenase [NAD(+)], cytoplasmic (GPD1)
2. Myristoleoyl-CoA + Glycerol 3-phosphate => Coenzyme A + LPA(14:1(9Z)/0:0); enzyme: Dihydroxyacetone phosphate acyltransferase (GNPAT)
3. Transport: LPA(14:1(9Z)/0:0) [Mitochondrial Outer Membrane] => LPA(14:1(9Z)/0:0) [Endoplasmic Reticulum Membrane]
4. alpha-Linolenoyl-CoA + LPA(14:1(9Z)/0:0) => Coenzyme A + PA(14:1(9Z)/18:3(9Z,12Z,15Z)); enzyme: 1-acyl-sn-glycerol-3-phosphate acyltransferase alpha (AGPAT1)
5. Water + PA(14:1(9Z)/18:3(9Z,12Z,15Z)) => DG(14:1(9Z)/18:3(9Z,12Z,15Z)/0:0) + Phosphate; enzyme: Lipin 1 (LPIN1)
6. Nervonoyl-CoA + DG(14:1(9Z)/18:3(9Z,12Z,15Z)/0:0) => TG(14:1(9Z)/18:3(9Z,12Z,15Z)/24:1(15Z)) + Coenzyme A; enzyme: Diacylglycerol O-acyltransferase 1 (DGAT1)

Linked pathways:
Glycolysis via Dihydroxyacetone phosphate

Proteins:
Glycerol-3-phosphate dehydrogenase [NAD(+)], cytoplasmic (GPD1, Q5EA88); Dihydroxyacetone phosphate acyltransferase (GNPAT, A4IF87); Lipin 1 (LPIN1, E1BPE8); Diacylglycerol O-acyltransferase 1 (DGAT1, Q8MK44); 1-acyl-sn-glycerol-3-phosphate acyltransferase alpha (AGPAT1, Q95JH2)

Metabolites:
Coenzyme A; DG(14:1(9Z)/18:3(9Z,12Z,15Z)/0:0); Dihydroxyacetone phosphate; Glycerol 3-phosphate; Hydrogen Ion; LPA(14:1(9Z)/0:0); Myristoleoyl-CoA; NAD; NADH; Nervonoyl-CoA; PA(14:1(9Z)/18:3(9Z,12Z,15Z)); Phosphate; TG(14:1(9Z)/18:3(9Z,12Z,15Z)/24:1(15Z)); Water; alpha-Linolenoyl-CoA

Summary:
A triglyceride (TG, triacylglycerol, TAG, or triacylglyceride) is an ester derived from glycerol and three fatty acids. Triglycerides are the main constituents of body fat in humans and other animals, as well as vegetable fat. They are also present in the blood to enable the bidirectional transference of adipose fat and blood glucose from the liver, and are a major component of human skin oils (Wikipedia). De novo biosynthesis of triglycerides is also known as the phosphatidic acid pathway, and it is mainly associated with the liver and adipose tissue. All membrane-localized enzymes are coloured dark green in the image. First, dihydroxyacetone phosphate (or glycerone phosphate) from glycolysis is used by the cytosolic enzyme glycerol-3-phosphate dehydrogenase [NAD(+)] to synthesize sn-glycerol 3-phosphate. Second, the mitochondrial outer membrane enzyme glycerol-3-phosphate acyltransferase esterifies an acyl-group to the sn-1 position of sn-glycerol 3-phosphate to form 1-acyl-sn-glycerol 3-phosphate (lysophosphatidic acid or LPA). The next three steps are localized to the endoplasmic reticulum membrane. The enzyme 1-acyl-sn-glycerol-3-phosphate acyltransferase converts LPA into phosphatidic acid (1,2-diacyl-sn-glycerol 3-phosphate) by esterifying an acyl-group to the sn-2 position of the glycerol backbone. Next, magnesium-dependent phosphatidate phosphatase catalyzes the conversion of phosphatidic acid into diacylglycerol. Last, the enzyme diacylglycerol O-acyltransferase synthesizes triacylglycerol from diacylglycerol and a fatty acyl-CoA.

Pathway: De Novo Triacylglycerol Biosynthesis TG(14:1(9Z)/18:3(9Z,12Z,15Z)/24:1(15Z)) (SMP0073321, PW074337)